Complex Alcohol Metabolism in an organism or community that the file does not name
Subsystem of iCTH665 (maranasgroup/iCTH669), a genome-scale metabolic model of an organism or community that the file does not name. It holds 5 reactions and 2 genes.
The model file names no subsystems; reactions are grouped by the subsystem or pathway that their identifiers have in BiGG, VMH, KEGG or MetaCyc, so a group may be only a fragment of its pathway.

1. Aldehyde dehydrogenase isobutyl alcohol NAD, EC 1.1.1.1, 1.2.1.57
   2 methylpropanal c + H plus c + NADH_c => Isobutyl alcohol c + NAD_c  (cytosol)
   Genes: GenBank_iron__containing_alcohol_dehydrogenase_Clo1313_1798

2. Aldehyde dehydrogenase isobutyl alcohol NADP, EC 1.1.1.1, 1.2.1.57
   2 methylpropanal c + H plus c + NADPH_c => Isobutyl alcohol c + NADP_c  (cytosol)
   Genes: GenBank_iron__containing_alcohol_dehydrogenase_Clo1313_1798

3. Isobutyryl-coA reductase (NADH), EC 4.1.1.72
   3MOP_c + H plus c => 2 Methylbutanal c + CO2_c  (cytosol)

4. Aldehyde dehydrogenase 2 methylbutanol NAD, EC 1.1.1.1, 1.1.1.2
   2 Methylbutanal c + H plus c + NADH_c => 2 methyl 1 butanol c + NAD_c  (cytosol)
   Genes: GenBank_hypothetical_protein_Clo1313_1805

5. 4 Methyl 2 oxopentanoate decarboxylase, EC 4.1.1.1
   4MOP_c + H plus c => 3 Methylbutanal c + CO2_c  (cytosol)